A KEGG organism pathway
Organism: Novosphingobium sp. BL-52-GroH (Prokaryotes > Bacteria > Alphaproteobacteria > Novosphingobium)
Derived from the reference map by orthology, which does not show that the pathway is active here.
Only part of this genome's gene assignments is listed here.

Reactions
* Palmitoyl-CoA => Hexadecanoic acid. Palmitoyl-CoA + H2O <=> CoA + Hexadecanoic acid (R01274, EC 3.1.2.2, 3.1.2.-). Catalysed by acyl-CoA thioesterase I: ACFFDA_18925.

The pathway described above: Biosynthesis of unsaturated fatty acids - Novosphingobium sp. BL-52-GroH
KEGG pathway novb01040
Class: Metabolism > Lipid metabolism
